One subsystem of 2047.689 (emmamglass/PATHGENN), a genome-scale metabolic model of Rothia dentocariosa: 9 reactions and 2 genes.
The model file names no subsystems; reactions are grouped by the subsystem or pathway that their identifiers have in BiGG, VMH, KEGG or MetaCyc, so a group may be only a fragment of its pathway.
Identifiers like llu:AKJ09_01258 are KEGG genes, often of other species, which seem to stand in for this genome's matching genes.

1. 4-carboxymethylenebut-2-en-4-olide lactonohydrolase, EC 3.1.1.45
   trans-4-Carboxymethylenebut-2-en-4-olide + H2O <=> Maleylacetate + H+  (cytosol)
   Genes: llu:AKJ09_01258

2. 4-Carboxymethylenebut-2-en-4-olide lactonohydrolase, EC 3.1.1.45
   4-Carboxymethylenebut-2-en-4-olide + H2O <=> H+ + Maleylacetate  (cytosol)
   Genes: llu:AKJ09_01258

3. 4-carboxymethylenebut-2-en-4-olide lactonohydrolase, EC 3.1.1.45
   2,5-Dichloro-carboxymethylenebut-2-en-4-olide + H2O => 2,5-Dichloro-4-oxohex-2-enedioate + H+  (cytosol)
   Genes: llu:AKJ09_01258

4. 2,3,5-trichlorodienelactone lactonohydrolase, EC 3.1.1.45
   2,3,5-Trichlorodienelactone + H2O => 2,3,5-Trichloromaleylacetate + H+  (cytosol)
   Genes: llu:AKJ09_01258

5. Protoanemonin lactonohydrolase, EC 3.1.1.45
   Protoanemonin + H2O <=> cis-Acetylacrylate + H+  (cytosol)
   Genes: llu:AKJ09_01258

6. 1,3,4,6-Tetrachloro-1,4-cyclohexadiene chlorohydrolase, EC 3.8.1.5
   1,3,4,6-Tetrachloro-1,4-cyclohexadiene + H2O <=> H+ + Cl- + 2,4,5-Trichloro-2,5-cyclohexadiene-1-ol  (cytosol)
   Genes: nbr:O3I_000045

7. LINB2-RXN, EC 3.8.1.5
   2,4,5-Trichloro-2,5-cyclohexadiene-1-ol + H2O <=> Cl- + 2,5-Dichloro-2,5-cyclohexadiene-1,4-diol + H+  (cytosol)
   Genes: nbr:O3I_000045

8. beta-hexachlorocyclohexane halidohydrolase, EC 3.8.1.5
   beta-BHC + H2O <=> beta-2,3,4,5,6-Pentachlorocyclohexanol + H+ + Cl-  (cytosol)
   Genes: nbr:O3I_000045

9. beta-2,3,4,5,6-Pentachlorocyclohexanol halidohydrolase, EC 3.8.1.5
   H2O + beta-2,3,4,5,6-Pentachlorocyclohexanol <=> beta-2,3,5,6-Tetrachloro-1,4-cyclohexanediol + H+ + Cl-  (cytosol)
   Genes: nbr:O3I_000045

Genes: llu:AKJ09_01258, nbr:O3I_000045

Subsystem: Chlorocyclohexane and chlorobenzene degradation